Propanoate metabolism in Bacillus pumilus
Subsystem of KBase model GCF_001578205.1, a genome-scale metabolic model of Bacillus pumilus. It holds 12 reactions and 11 genes.
The model file names no subsystems; reactions are grouped by the subsystem or pathway that their identifiers have in BiGG, VMH, KEGG or MetaCyc, so a group may be only a fragment of its pathway.

1. 2-Methyl-3-oxopropanoate:NAD+ oxidoreductase (CoA-propanoylating), EC 1.2.1.27
   NAD + CoA + 3-Oxo-2-methylpropanoate ⇌ NADH + CO2 + Propionyl-CoA  (cytosol)
   Genes: UP12_RS08980
   KEGG R00922

2. propanoyl-CoA:oxaloacetate C-propanoyltransferase (thioester-hydrolysing, 1-carboxyethyl-forming), EC 2.3.3.5, 4.1.3.31
   H2O + Oxaloacetate + Propionyl-CoA → CoA + H+ + 2-Methylcitrate  (cytosol)
   Genes: UP12_RS09450
   KEGG R00931

3. 2-Hydroxybutane-1,2,3-tricarboxylate hydro-lyase, EC 4.2.1.79
   2-Methylcitrate ⇌ H2O + cis-2-Methylaconitate  (cytosol)
   Genes: UP12_RS09445
   KEGG R04424

4. (2S,3R)-3-Hydroxybutane-1,2,3-tricarboxylate hydro-lyase, EC 4.2.1.99
   Methylisocitrate ⇌ H2O + cis-2-Methylaconitate  (cytosol)
   Genes: UP12_RS08740
   KEGG R04425

5. propanoyl-CoA:phosphate propanoyltransferase, EC 2.3.1.-, 2.3.1.222, 2.3.1.8
   Phosphate + Propionyl-CoA ⇌ CoA + Propionyl phosphate  (cytosol)
   Genes: UP12_RS17565
   KEGG R00921

6. ATP:propanoate phosphotransferase, EC 2.7.2.1, 2.7.2.15
   ATP + Propionate ⇌ ADP + Propionyl phosphate  (cytosol)
   Genes: UP12_RS13190
   KEGG R01353

7. Propanoate:CoA ligase (ADP-forming), EC 6.2.1.13
   ATP + CoA + Propionate ⇌ ADP + Phosphate + Propionyl-CoA  (cytosol)
   Genes: UP12_RS13385
   KEGG R00920

8. (2S,3R)-3-hydroxybutane-1,2,3-tricarboxylate pyruvate-lyase (succinate-forming), EC 4.1.3.30
   Methylisocitrate ⇌ Pyruvate + Succinate  (cytosol)
   Genes: UP12_RS09440
   KEGG R00409

9. glycerone-phosphate phosphate-lyase (methylglyoxal-forming), EC 4.2.3.3
   Glycerone-phosphate → Phosphate + 2-Oxopropanal  (cytosol)
   Genes: UP12_RS10080
   KEGG R01016

10. ATP:propanoate adenylyltransferase, EC 6.2.1.1, 6.2.1.17
   PPi + Propionyladenylate → ATP + Propionate  (cytosol)
   Genes: UP12_RS13385
   KEGG R01354

11. Propionyladenylate:CoA propionyltransferase, EC 6.2.1.1, 6.2.1.17
   CoA + Propionyladenylate → AMP + H+ + Propionyl-CoA  (cytosol)
   Genes: UP12_RS13385
   KEGG R00926

12. Acetoacetyl-CoA:acetate CoA-transferase, EC 2.8.3.-, 2.8.3.8
   Acetate + Acetoacetyl-CoA ⇌ Acetyl-CoA + Acetoacetate  (cytosol)
   Genes: UP12_RS03425 and UP12_RS03420
   KEGG R01359